Nucleotide interconversion in Helicobacter pylori Aklavik86
Subsystem of AGORA2 Helicobacter pylori Aklavik86, a genome-scale metabolic model of Helicobacter pylori Aklavik86, version 2.01. It holds 53 reactions and 30 genes.
Reactions are grouped by the subsystem they have in other AGORA2 strains.

1. 2,3-Cyclic UMP 3-nucleotidohydrolase (23PDE2), EC 3.1.4.16
   2,3-cyclic UMP(1-) + Water => 3-UMP(2-) + proton  (cytoplasm)
   Genes: WP_015086788.1 or HPAKL86_RS01855

2. 2,3-Cyclic CMP 3-nucleotidohydrolase (23PDE4), EC 3.1.4.16
   2,3-Cyclic CMP + Water => 3-cmp + proton  (cytoplasm)
   Genes: WP_015086788.1 or HPAKL86_RS01855

3. 2,3-Cyclic AMP 3-nucleotidohydrolase (23PDE7), EC 3.1.4.16
   2,3-Cyclic AMP + Water => 3-AMP(2-) + proton  (cytoplasm)
   Genes: HPAKL86_RS01855 or WP_015086788.1

4. 2,3-Cyclic GMP 3-nucleotidohydrolase (23PDE9), EC 3.1.4.16
   2,3-Cyclic GMP + Water => 3-GMP + proton  (cytoplasm)
   Genes: HPAKL86_RS01855 or WP_015086788.1

5. Adenylate Kinase (ADK1), EC 2.7.4.3
   AMP + ATP <=> 2 ADP  (cytoplasm)
   Genes: 1055532.3.860_17.peg

6. adenylate kinase (Inorganic triphosphate) (ADK2), EC 2.7.4.3
   AMP + triphosphate(5-) <=> ADP + Diphosphate  (cytoplasm)
   Genes: HPAKL86_RS04280 or WP_015087208.1

7. Adentylate Kinase (GTP) (ADK3), EC 2.7.4.10, 2.7.4.4
   AMP + GTP <=> ADP + GDP  (cytoplasm)
   Genes: 1055532.3.860_17.peg

8. Adenosine Kinase (ADNK1), EC 2.7.1.20, 2.7.1.74
   Adenosine + ATP => ADP + AMP + proton  (cytoplasm)
   Genes: HPAKL86_RS02960 or WP_015086976.1

9. Ap4A hydrolase (AP4AH), EC 3.6.1.41
   P(1),P(4)-bis(5-adenosyl) tetraphosphate(4-) + Water => 2 ADP + 2 proton  (cytoplasm)
   Genes: WP_015087150.1

10. 3, 5-Bisphosphate Nucleotidase (BPNT), EC 3.1.3.7, 3.1.3.97
   Water + adenosine 3,5-bismonophosphate(4-) => AMP + hydrogenphosphate  (cytoplasm)

11. Cytidylate Kinase (CMP) (CYTK1), EC 2.7.4.14, 2.7.4.25
   ATP + CMP <=> ADP + CDP  (cytoplasm)

12. adenylate kinase (CTP) (ADK5)
   AMP + CTP <=> ADP + CDP  (cytoplasm)
   Genes: 1055532.3.860_17.peg

13. Nucleoside-Diphosphate Kinase (ATP:CDP) (NDPK3), EC 2.7.4.6
   ATP + CDP <=> ADP + CTP  (cytoplasm)
   Genes: HPAKL86_RS06095 or WP_015087508.1

14. dCTP deaminase (DCTPD2), EC 3.5.4.13
   CTP + Water + proton => Ammonium + UTP  (cytoplasm)
   Genes: HPAKL86_RS05575 or WP_000523097.1

15. CTP Synthase (NH3) (CTPS1), EC 6.3.4.2
   ATP + Ammonium + UTP => ADP + CTP + 2 proton + hydrogenphosphate  (cytoplasm)
   Genes: HPAKL86_RS03650 or WP_015087679.1

16. Nucleoside-Diphosphate Kinase (ATP:UDP) (NDPK2), EC 2.7.4.6
   ATP + UDP <=> ADP + UTP  (cytoplasm)
   Genes: 1055532.3.1240_16.peg

17. Uridine triphosphate:AMP phosphotransferase (UTPATPT), EC 2.7.4.10
   AMP + UTP <=> ADP + UDP  (cytoplasm)
   Genes: 1055532.3.860_17.peg

18. Ribonucleoside-Diphosphate Reductase (CDP) (RNDR3), EC 1.17.4.1
   CDP + Reduced thioredoxin => dCDP + Water + Oxidized thioredoxin  (cytoplasm)
   Genes: HPAKL86_RS05895 or HPAKL86_RS04420

19. adenylate kinase (dCTP) (ADK8)
   AMP + dCTP <=> ADP + dCDP  (cytoplasm)
   Genes: 1055532.3.860_17.peg

20. Nucleoside-Diphosphate Kinase (ATP:dCDP) (NDPK7), EC 2.7.4.6
   ATP + dCDP <=> ADP + dCTP  (cytoplasm)
   Genes: HPAKL86_RS06095 or WP_015087508.1

21. dCTP deaminase (DCTPD), EC 3.5.4.13
   dCTP + Water + proton => dUTP + Ammonium  (cytoplasm)
   Genes: WP_000523097.1 or HPAKL86_RS05575

22. adenylate kinase (dUTP) (ADK11)
   AMP + dUTP <=> ADP + dUDP  (cytoplasm)
   Genes: 1055532.3.860_17.peg

23. Nucleoside-Diphosphate Kinase (ATP:dUDP) (NDPK6), EC 2.7.4.6
   ATP + dUDP <=> ADP + dUTP  (cytoplasm)
   Genes: HPAKL86_RS06095 or WP_015087508.1

24. ATP:dUMP Phosphotransferase (URIDK3), EC 3.2.1.18
   ATP + dUMP <=> ADP + dUDP  (cytoplasm)
   Genes: HPAKL86_RS03545 or WP_000551229.1 or WP_015086603.1

25. Deoxyguanylate Kinase (dGMP:ATP) (DGK1), EC 2.7.4.12, 2.7.4.13, 2.7.4.8
   ATP + dGMP <=> ADP + dGDP  (cytoplasm)
   Genes: HPAKL86_RS03545 or WP_000551229.1 or WP_000551229.1 or HPAKL86_RS03545

26. adenylate kinase (dGTP) (ADK9)
   AMP + dGTP <=> ADP + dGDP  (cytoplasm)
   Genes: 1055532.3.860_17.peg

27. Nucleoside-Diphosphate Kinase (ATP:dGDP) (NDPK5), EC 2.7.4.6
   ATP + dGDP <=> ADP + dGTP  (cytoplasm)
   Genes: HPAKL86_RS06095 or WP_015087508.1

28. Deoxyuridine Phosphorylase (DURIPP), EC 2.4.2.1, 2.4.2.2, 2.4.2.3, 2.4.2.4
   Deoxyuridine + hydrogenphosphate <=> 2-Deoxy-D-ribose 1-phosphate + uracil  (cytoplasm)
   Genes: HPAKL86_RS06010 or WP_015087495.1 or WP_015086545.1

29. guanosine-5-triphosphate,3-diphosphate diphosphatase (GTPDPDP), EC 3.6.1.40
   Guanosine 3-diphosphate 5-triphosphate + Water => proton + hydrogenphosphate + Guanosine 3,5-bis(diphosphate)  (cytoplasm)
   Genes: WP_015086925.1

30. guanosine-3,5-bis(diphosphate) 3-diphosphatase (PPGPPDP), EC 3.1.7.2
   Water + Guanosine 3,5-bis(diphosphate) => GDP + Diphosphate  (cytoplasm)
   Genes: HPAKL86_RS05165

31. Nucleoside-Diphosphate Kinase (ATP:GDP) (NDPK1), EC 2.7.4.6
   ATP + GDP <=> ADP + GTP  (cytoplasm)
   Genes: HPAKL86_RS06095 or WP_015087508.1

32. Nucleoside-Diphosphate Kinase (ATP:DIDP) (NDPK10), EC 2.7.4.6
   ATP + dIDP <=> ADP + dITP(4-)  (cytoplasm)
   Genes: WP_015087508.1

33. Nucleoside-Diphosphate Kinase (ATP:IDP) (NDPK9), EC 2.7.4.6
   ATP + IDP(3-) <=> ADP + ITP(3-)  (cytoplasm)
   Genes: HPAKL86_RS06095 or WP_015087508.1

34. ATP:nucleoside-phosphate phosphotransferase (NPPH)
   ATP + Nucleoside phosphate <=> ADP + Nucleoside diphosphate  (cytoplasm)
   Genes: HPAKL86_RS03545 or WP_000551229.1

35. Purine-Nucleoside Phosphorylase (Adenosine) (PUNP1), EC 2.4.2.1
   Adenosine + hydrogenphosphate <=> Adenine + alpha-D-Ribose 1-phosphate  (cytoplasm)
   Genes: HPAKL86_RS06010 or WP_015086545.1 or WP_015087495.1

36. Purine-Nucleoside Phosphorylase (Xanthosine) (PUNP7), EC 2.4.2.-, 2.4.2.1
   hydrogenphosphate + xanthosine <=> alpha-D-Ribose 1-phosphate + Xanthine  (cytoplasm)
   Genes: HPAKL86_RS06010 or WP_015086545.1 or WP_015087495.1

37. Ribonucleoside-Diphosphate Reductase (ADP) (RNDR1), EC 1.17.4.1
   ADP + Reduced thioredoxin => dADP + Water + Oxidized thioredoxin  (cytoplasm)
   Genes: HPAKL86_RS05895 or HPAKL86_RS04420

38. adenylate kinase (dATP) (ADK7)
   AMP + dATP <=> ADP + dADP  (cytoplasm)
   Genes: 1055532.3.860_17.peg

39. guanylate kinase (GMPdATP) (GK2), EC 2.7.4.8
   dATP + GMP <=> dADP + GDP  (cytoplasm)
   Genes: HPAKL86_RS03545 or WP_000551229.1

40. Nucleoside-Diphosphate Kinase (ATP:dADP) (NDPK8), EC 2.7.4.6
   ATP + dADP <=> ADP + dATP  (cytoplasm)
   Genes: HPAKL86_RS06095 or WP_015087508.1

41. ATP:AMP Phosphotransferase Ec:2.7.4.11 (r0345)
   ATP + dAMP(2-) <=> ADP + dADP  (cytoplasm)
   Genes: WP_015087208.1 or HPAKL86_RS04280

42. Ribonucleoside-Diphosphate Reductase (GDP) (RNDR2), EC 1.17.4.1
   GDP + Reduced thioredoxin => dGDP + Water + Oxidized thioredoxin  (cytoplasm)
   Genes: HPAKL86_RS05895 or HPAKL86_RS04420

43. Ribonucleoside-Diphosphate Reductase (UDP) (RNDR4), EC 1.17.4.1
   Reduced thioredoxin + UDP => dUDP + Water + Oxidized thioredoxin  (cytoplasm)
   Genes: HPAKL86_RS05895 or HPAKL86_RS04420

44. Thymidylate Synthase (TMDS), EC 2.1.1.45
   dUMP + 5,10-Methylenetetrahydrofolate => 7,8-Dihydrofolate + dTMP  (cytoplasm)

45. DTMP Kinase (DTMPK), EC 2.7.4.12, 2.7.4.13, 2.7.4.9
   ATP + dTMP => ADP + dTDP  (cytoplasm)
   Genes: HPAKL86_RS00595 or WP_015086603.1

46. adenylate kinase (dTTP) (ADK10)
   AMP + dTTP <=> ADP + dTDP  (cytoplasm)
   Genes: 1055532.3.860_17.peg

47. Nucleoside-Diphosphate Kinase (ATP:dTDP) (NDPK4), EC 2.7.4.6
   ATP + dTDP <=> ADP + dTTP  (cytoplasm)
   Genes: HPAKL86_RS06095 or WP_015087508.1

48. UMP Kinase (UMPK), EC 2.7.4.14, 2.7.4.22, 2.7.4.4
   ATP + UMP <=> ADP + UDP  (cytoplasm)
   Genes: HPAKL86_RS04280 or WP_015087208.1 or HPAKL86_RS03545 or WP_000551229.1

49. Adenylosuccinate Synthase (ADSS), EC 6.3.4.4
   L-aspartate + GTP + IMP => N6-(1,2-Dicarboxyethyl)-AMP + GDP + 2 proton + hydrogenphosphate  (cytoplasm)
   Genes: 1055532.3.462.peg

50. Guanylate Kinase (GMP:ATP) (GK1), EC 2.7.4.8
   ATP + GMP <=> ADP + GDP  (cytoplasm)
   Genes: HPAKL86_RS03545 or WP_000551229.1 or HPAKL86_RS03545 or WP_000551229.1

51. GMP Reductase (GMPR), EC 1.7.1.7
   GMP + 2 proton + Nicotinamide adenine dinucleotide phosphate - reduced => IMP + Nicotinamide adenine dinucleotide phosphate + Ammonium  (cytoplasm)
   Genes: 1055532.3.573.peg

52. IMP Dehydrogenase (IMPD), EC 1.1.1.205
   Water + IMP + Nicotinamide adenine dinucleotide => proton + Nicotinamide adenine dinucleotide - reduced + Xanthosine 5-phosphate  (cytoplasm)
   Genes: 1055532.3.1158_19.peg

53. GMP Synthase (GMPS2), EC 6.3.5.2
   ATP + L-glutamine + Water + Xanthosine 5-phosphate => AMP + L-glutamate + GMP + 2 proton + Diphosphate  (cytoplasm)
   Genes: 1055532.3.598_17.peg

Genes: WP_015086788.1, HPAKL86_RS01855, 1055532.3.860_17.peg, HPAKL86_RS04280, WP_015087208.1, HPAKL86_RS02960, WP_015086976.1, 1055532.3.462.peg, WP_015087150.1, HPAKL86_RS03650, WP_015087679.1, WP_000523097.1, HPAKL86_RS05575, HPAKL86_RS03545, WP_000551229.1, HPAKL86_RS00595, WP_015086603.1, HPAKL86_RS06010, WP_015087495.1, WP_015086545.1, 1055532.3.573.peg, 1055532.3.598_17.peg, WP_015086925.1, 1055532.3.1158_19.peg, HPAKL86_RS06095, WP_015087508.1, 1055532.3.1240_16.peg, HPAKL86_RS05165, HPAKL86_RS05895, HPAKL86_RS04420